2-Oxocarboxylic acid metabolism - Spiribacter roseus
KEGG pathway sros01210
Organism: Spiribacter roseus (Prokaryotes > Bacteria > other Gammaproteobacteria > Spiribacter)
Derived from the reference map by orthology, which does not show that the pathway is active here.
Class: Pathway map

2-Oxocarboxylic acids, also called 2-oxo acids and alpha-keto acids, are the most elementary set of metabolites that includes pyruvate (2-oxopropanoate), 2-oxobutanoate, oxaloacetate (2-oxosuccinate) and 2-oxoglutarate. This diagram illustrates the architecture of chain extension and modification reaction modules for 2-oxocarboxylic acids. The chain extension module RM001 is a tricarboxylic pathway where acetyl-CoA derived carbon is used to extend the chain length by one. The chain modification modules RM002 (including RM032) and RM033, together with a reductive amination step (RC00006 or RC00036), generate basic and branched-chain amino acids, respectively. The modification module RM030 is used in the biosynthesis of glucosinolates, a class of plant secondary metabolites, for conversion to oxime followed by addition of thio-glucose moiety. Furthermore, the chain extension from 2-oxoadipate to 2-oxosuberate is followed by coenzyme B biosynthesis in methonogenic archaea.

Valine/isoleucine biosynthesis, pyruvate => valine / 2-oxobutanoate => isoleucine (module M00019, complete in this genome)
(1) Pyruvate => (S)-2-Acetolactate. (S)-2-Acetolactate + CO2 <=> 2 Pyruvate (R00226, EC 2.2.1.6). Catalysed by acetolactate synthase I/II/III large subunit: BBH56_06345; acetolactate synthase I/III small subunit: BBH56_01705.
(2) (S)-2-Acetolactate <=> 3-Hydroxy-3-methyl-2-oxobutanoic acid (R05071, EC 1.1.1.86). Catalysed by ketol-acid reductoisomerase: BBH56_01710.
(3) 3-Hydroxy-3-methyl-2-oxobutanoic acid => (R)-2,3-Dihydroxy-3-methylbutanoate. (R)-2,3-Dihydroxy-3-methylbutanoate + NADP+ <=> 3-Hydroxy-3-methyl-2-oxobutanoic acid + NADPH + H+ (R04440, EC 1.1.1.86). Catalysed by ketol-acid reductoisomerase: BBH56_01710.
* Alternative to steps 2-3: (S)-2-Acetolactate => (R)-2,3-Dihydroxy-3-methylbutanoate. (R)-2,3-Dihydroxy-3-methylbutanoate + NADP+ <=> (S)-2-Acetolactate + NADPH + H+ (R04439, EC 1.1.1.86). Catalysed by ketol-acid reductoisomerase: BBH56_01710.
(4) (R)-2,3-Dihydroxy-3-methylbutanoate => 3-Methyl-2-oxobutanoic acid. (R)-2,3-Dihydroxy-3-methylbutanoate <=> 3-Methyl-2-oxobutanoic acid + H2O (R04441, EC 4.2.1.9). Catalysed by dihydroxy-acid dehydratase: BBH56_00700.
(5) 3-Methyl-2-oxobutanoic acid <=> L-Valine. L-Valine + 2-Oxoglutarate <=> 3-Methyl-2-oxobutanoic acid + L-Glutamate (R01214, EC 2.6.1.42). Catalysed by branched-chain amino acid aminotransferase: BBH56_09220.
(6) New starting compound: 2-Oxobutanoate => (S)-2-Aceto-2-hydroxybutanoate. Pyruvate + 2-Oxobutanoate <=> (S)-2-Aceto-2-hydroxybutanoate + CO2 (R08648, EC 2.2.1.6). Catalysed by acetolactate synthase I/II/III large subunit: BBH56_06345; acetolactate synthase I/III small subunit: BBH56_01705.
(7) (S)-2-Aceto-2-hydroxybutanoate <=> (R)-3-Hydroxy-3-methyl-2-oxopentanoate (R05069, EC 1.1.1.86). Catalysed by ketol-acid reductoisomerase: BBH56_01710.
(8) (R)-3-Hydroxy-3-methyl-2-oxopentanoate => (R)-2,3-Dihydroxy-3-methylpentanoate. (R)-2,3-Dihydroxy-3-methylpentanoate + NADP+ <=> (R)-3-Hydroxy-3-methyl-2-oxopentanoate + NADPH + H+ (R05068, EC 1.1.1.86). Catalysed by ketol-acid reductoisomerase: BBH56_01710.
(9) (R)-2,3-Dihydroxy-3-methylpentanoate => (S)-3-Methyl-2-oxopentanoic acid. (R)-2,3-Dihydroxy-3-methylpentanoate <=> (S)-3-Methyl-2-oxopentanoic acid + H2O (R05070, EC 4.2.1.9). Catalysed by dihydroxy-acid dehydratase: BBH56_00700.
(10) (S)-3-Methyl-2-oxopentanoic acid <=> L-Isoleucine. L-Isoleucine + 2-Oxoglutarate <=> (S)-3-Methyl-2-oxopentanoic acid + L-Glutamate (R02199, EC 2.6.1.42). Catalysed by branched-chain amino acid aminotransferase: BBH56_09220.

Citrate cycle, first carbon oxidation, oxaloacetate => 2-oxoglutarate (module M00010, complete in this genome)
(1) Oxaloacetate + Acetyl-CoA => Citrate. Citrate + CoA <=> Acetyl-CoA + H2O + Oxaloacetate (R00351, EC 2.3.3.1, 2.3.3.5). Catalysed by citrate synthase: BBH56_00530; 2-methylcitrate synthase: BBH56_03800.
(2) Citrate => Isocitrate. Citrate <=> cis-Aconitate + H2O (R01325, EC 4.2.1.3). Catalysed by aconitate hydratase A / 2-methylisocitrate dehydratase: BBH56_05875. Then: Isocitrate <=> cis-Aconitate + H2O (R01900, EC 4.2.1.3). Catalysed by aconitate hydratase A / 2-methylisocitrate dehydratase: BBH56_05875. Alternatively: Citrate <=> Isocitrate (R01324, EC 4.2.1.3). Catalysed by aconitate hydratase A / 2-methylisocitrate dehydratase: BBH56_05875.
(3) Isocitrate => 2-Oxoglutarate. Isocitrate + NADP+ <=> Oxalosuccinate + NADPH + H+ (R01899, EC 1.1.1.42). Catalysed by isocitrate dehydrogenase: BBH56_03635. Then: Oxalosuccinate <=> 2-Oxoglutarate + CO2 (R00268, EC 1.1.1.42). Catalysed by isocitrate dehydrogenase: BBH56_03635. Alternatively: Isocitrate + NADP+ <=> 2-Oxoglutarate + CO2 + NADPH + H+ (R00267, EC 1.1.1.42). Catalysed by isocitrate dehydrogenase: BBH56_03635.

Ornithine biosynthesis, glutamate => ornithine (module M00028, complete in this genome)
(1) L-Glutamate => N-Acetyl-L-glutamate. Acetyl-CoA + L-Glutamate <=> CoA + N-Acetyl-L-glutamate (R00259, EC 2.3.1.1). Catalysed by glutamate N-acetyltransferase / amino-acid N-acetyltransferase: BBH56_06795; amino-acid N-acetyltransferase: BBH56_08410.
(2) N-Acetyl-L-glutamate => N-Acetyl-L-glutamate 5-phosphate. ATP + N-Acetyl-L-glutamate <=> ADP + N-Acetyl-L-glutamate 5-phosphate (R02649, EC 2.7.2.8). Catalysed by acetylglutamate kinase: BBH56_00215.
(3) N-Acetyl-L-glutamate 5-phosphate => N-Acetyl-L-glutamate 5-semialdehyde. N-Acetyl-L-glutamate 5-semialdehyde + Orthophosphate + NADP+ <=> N-Acetyl-L-glutamate 5-phosphate + NADPH + H+ (R03443, EC 1.2.1.38). Catalysed by N-acetyl-gamma-glutamyl-phosphate reductase: BBH56_07810.
(4) N-Acetyl-L-glutamate 5-semialdehyde => N-Acetylornithine. N-Acetylornithine + 2-Oxoglutarate <=> N-Acetyl-L-glutamate 5-semialdehyde + L-Glutamate (R02283, EC 2.6.1.11). Catalysed by acetylornithine/N-succinyldiaminopimelate aminotransferase: BBH56_06600.
(5) N-Acetylornithine => L-Ornithine. N-Acetylornithine + L-Glutamate <=> L-Ornithine + N-Acetyl-L-glutamate (R02282, EC 2.3.1.35). Catalysed by glutamate N-acetyltransferase / amino-acid N-acetyltransferase: BBH56_06795.

Leucine biosynthesis, 2-oxoisovalerate => 2-oxoisocaproate (module M00432, complete in this genome)
(1) 3-Methyl-2-oxobutanoic acid + Acetyl-CoA => alpha-Isopropylmalate. alpha-Isopropylmalate + CoA <=> Acetyl-CoA + 3-Methyl-2-oxobutanoic acid + H2O (R01213, EC 2.3.3.13). Catalysed by 2-isopropylmalate synthase: BBH56_01720.
(2) alpha-Isopropylmalate => (2R,3S)-3-Isopropylmalate. alpha-Isopropylmalate <=> 2-Isopropylmaleate + H2O (R03968, EC 4.2.1.33). Catalysed by 3-isopropylmalate/(R)-2-methylmalate dehydratase large subunit: BBH56_06500; 3-isopropylmalate/(R)-2-methylmalate dehydratase small subunit: BBH56_06495. Then: (2R,3S)-3-Isopropylmalate <=> 2-Isopropylmaleate + H2O (R04001, EC 4.2.1.33). Catalysed by 3-isopropylmalate/(R)-2-methylmalate dehydratase large subunit: BBH56_06500; 3-isopropylmalate/(R)-2-methylmalate dehydratase small subunit: BBH56_06495.
(3) (2R,3S)-3-Isopropylmalate => 4-Methyl-2-oxopentanoate. (2R,3S)-3-Isopropylmalate + NAD+ <=> (2S)-2-Isopropyl-3-oxosuccinate + NADH + H+ (R04426, EC 1.1.1.85). Catalysed by 3-isopropylmalate dehydrogenase: BBH56_06490. Then: 4-Methyl-2-oxopentanoate + CO2 <=> (2S)-2-Isopropyl-3-oxosuccinate (R01652). Non-enzymatic.

Isoleucine biosynthesis, pyruvate => 2-oxobutanoate (module M00535, partly present)
(1) Pyruvate => (R)-2-Methylmalate. Reaction R07399. No gene is listed for this step.
(2) (R)-2-Methylmalate => 2-Methylmaleate. (R)-2-Methylmalate <=> 2-Methylmaleate + H2O (R03896, EC 4.2.1.35). Catalysed by 3-isopropylmalate/(R)-2-methylmalate dehydratase large subunit: BBH56_06500; 3-isopropylmalate/(R)-2-methylmalate dehydratase small subunit: BBH56_06495.
(3) 2-Methylmaleate => D-erythro-3-Methylmalate. 2-Methylmaleate + H2O <=> D-erythro-3-Methylmalate (R03898, EC 4.2.1.35). Catalysed by 3-isopropylmalate/(R)-2-methylmalate dehydratase large subunit: BBH56_06500; 3-isopropylmalate/(R)-2-methylmalate dehydratase small subunit: BBH56_06495.
(4) D-erythro-3-Methylmalate => 2-Oxobutanoate. 2-Oxobutanoate + CO2 + NADH + H+ <=> D-erythro-3-Methylmalate + NAD+ (R00994, EC 1.1.1.85). Catalysed by 3-isopropylmalate dehydrogenase: BBH56_06490.

Further reactions
* L-Aspartate => 4-Phospho-L-aspartate. ATP + L-Aspartate <=> ADP + 4-Phospho-L-aspartate (R00480, EC 2.7.2.4). Catalysed by aspartate kinase: BBH56_03430.
* 4-Phospho-L-aspartate => L-Aspartate 4-semialdehyde. L-Aspartate 4-semialdehyde + Orthophosphate + NADP+ <=> 4-Phospho-L-aspartate + NADPH + H+ (R02291, EC 1.2.1.11). Catalysed by aspartate-semialdehyde dehydrogenase: BBH56_06485.
* Links 2-Oxoglutarate + L-Phenylalanine and L-Glutamate + Phenylpyruvate. L-Phenylalanine + 2-Oxoglutarate <=> Phenylpyruvate + L-Glutamate (R00694, EC 2.6.1.1). Catalysed by aspartate aminotransferase: BBH56_02720.
* Links 2-Oxoglutarate + L-Tyrosine and L-Glutamate + 3-(4-Hydroxyphenyl)pyruvate. L-Tyrosine + 2-Oxoglutarate <=> 3-(4-Hydroxyphenyl)pyruvate + L-Glutamate (R00734, EC 2.6.1.1). Catalysed by aspartate aminotransferase: BBH56_02720.
* 2-Oxoglutarate => Succinyl-CoA. 2-Oxoglutarate + CoA + NAD+ <=> Succinyl-CoA + CO2 + NADH + H+ (R08549, EC 1.2.1.105). Catalysed by 2-oxoglutarate dehydrogenase E1 component: BBH56_09015; dihydrolipoyl dehydrogenase: BBH56_08865, BBH56_09025; 2-oxoglutarate dehydrogenase E2 component (dihydrolipoamide succinyltransferase): BBH56_09020.
* 2-Oxoadipate => Glutaryl-CoA. 2-Oxoadipate + CoA + NAD+ <=> Glutaryl-CoA + CO2 + NADH + H+ (R01933, EC 1.2.1.-). Catalysed by dihydrolipoyl dehydrogenase: BBH56_08865, BBH56_09025; 2-oxoglutarate dehydrogenase E2 component (dihydrolipoamide succinyltransferase): BBH56_09020.
* Pyruvate => Acetyl-CoA. Pyruvate + CoA + NAD+ <=> Acetyl-CoA + CO2 + NADH + H+ (R00209, EC 1.2.1.104). Catalysed by pyruvate dehydrogenase E1 component: BBH56_08875; dihydrolipoyl dehydrogenase: BBH56_08865, BBH56_09025; pyruvate dehydrogenase E2 component (dihydrolipoyllysine-residue acetyltransferase): BBH56_08870.
* 3-Methyl-2-oxobutanoic acid => 2-Methylpropanoyl-CoA. 3-Methyl-2-oxobutanoic acid + CoA + NAD+ <=> 2-Methylpropanoyl-CoA + CO2 + NADH + H+ (R01210, EC 1.2.1.25). Catalysed by dihydrolipoyl dehydrogenase: BBH56_08865, BBH56_09025.
* 2-Oxobutanoate <=> (S)-2-Aminobutanoate. (S)-2-Aminobutanoate + 2-Oxoglutarate <=> 2-Oxobutanoate + L-Glutamate (R10991, EC 2.6.1.42). Catalysed by branched-chain amino acid aminotransferase: BBH56_09220.
* (S)-3-Methyl-2-oxopentanoic acid => (S)-2-Methylbutanoyl-CoA. (S)-3-Methyl-2-oxopentanoic acid + CoA + NAD+ <=> (S)-2-Methylbutanoyl-CoA + CO2 + NADH + H+ (R03171, EC 1.2.1.25). Catalysed by dihydrolipoyl dehydrogenase: BBH56_08865, BBH56_09025.
* Oxaloacetate <=> L-Aspartate. L-Aspartate + 2-Oxoglutarate <=> Oxaloacetate + L-Glutamate (R00355, EC 2.6.1.1). Catalysed by aspartate aminotransferase: BBH56_02720.
* alpha-Isopropylmalate => (2R,3S)-3-Isopropylmalate. (2R,3S)-3-Isopropylmalate <=> alpha-Isopropylmalate (R10170, EC 4.2.1.33). Catalysed by 3-isopropylmalate/(R)-2-methylmalate dehydratase large subunit: BBH56_06500; 3-isopropylmalate/(R)-2-methylmalate dehydratase small subunit: BBH56_06495.
* (2R,3S)-3-Isopropylmalate => 4-Methyl-2-oxopentanoate. (2R,3S)-3-Isopropylmalate + NAD+ <=> 4-Methyl-2-oxopentanoate + CO2 + NADH + H+ (R10052, EC 1.1.1.85). Catalysed by 3-isopropylmalate dehydrogenase: BBH56_06490.
* 4-Methyl-2-oxopentanoate <=> L-Leucine. L-Leucine + 2-Oxoglutarate <=> 4-Methyl-2-oxopentanoate + L-Glutamate (R01090, EC 2.6.1.42). Catalysed by branched-chain amino acid aminotransferase: BBH56_09220.
* 4-Methyl-2-oxopentanoate => 3-Methylbutanoyl-CoA. 4-Methyl-2-oxopentanoate + CoA + NAD+ <=> 3-Methylbutanoyl-CoA + CO2 + NADH + H+ (R01651, EC 1.2.1.25). Catalysed by dihydrolipoyl dehydrogenase: BBH56_08865, BBH56_09025.
* 2-(2'-Methylthio)ethylmalic acid <=> 3-(2'-Methylthio)ethylmalic acid (R08620, EC 4.2.1.170). Catalysed by 3-isopropylmalate/(R)-2-methylmalate dehydratase large subunit: BBH56_06500.
* Links 2-Oxo-5-methylthiopentanoic acid and Homomethionine. 2-Oxo-5-methylthiopentanoic acid + L-Amino acid <=> Homomethionine + 2-Oxo acid (R08622, EC 2.6.1.-). Catalysed by branched-chain amino acid aminotransferase: BBH56_09220.
* 2-(3'-Methylthio)propylmalic acid <=> 3-(3'-Methylthio)propylmalic acid (R08624, EC 4.2.1.170). Catalysed by 3-isopropylmalate/(R)-2-methylmalate dehydratase large subunit: BBH56_06500.
* Links 2-Oxo-6-methylthiohexanoic acid and Dihomomethionine. 2-Oxo-6-methylthiohexanoic acid + L-Amino acid <=> Dihomomethionine + 2-Oxo acid (R08626, EC 2.6.1.-). Catalysed by branched-chain amino acid aminotransferase: BBH56_09220.
* 2-(4'-Methylthio)butylmalic acid <=> 3-(4'-Methylthio)butylmalic acid (R08628, EC 4.2.1.170). Catalysed by 3-isopropylmalate/(R)-2-methylmalate dehydratase large subunit: BBH56_06500.
* 2-(5'-Methylthio)pentylmalic acid <=> 3-(5'-Methylthio)pentylmalic acid (R08634, EC 4.2.1.170). Catalysed by 3-isopropylmalate/(R)-2-methylmalate dehydratase large subunit: BBH56_06500.
* 2-(6'-Methylthio)hexylmalic acid <=> 3-(6'-Methylthio)hexylmalic acid (R08641, EC 4.2.1.170). Catalysed by 3-isopropylmalate/(R)-2-methylmalate dehydratase large subunit: BBH56_06500.
* 2-(7'-Methylthio)heptylmalic acid <=> 3-(7'-Methylthio)heptylmalic acid (R08645, EC 4.2.1.170). Catalysed by 3-isopropylmalate/(R)-2-methylmalate dehydratase large subunit: BBH56_06500.

Modules complete in this genome
* Valine/isoleucine biosynthesis, pyruvate => valine / 2-oxobutanoate => isoleucine (M00019)
* Ornithine biosynthesis, glutamate => ornithine (M00028)
* Citrate cycle, first carbon oxidation, oxaloacetate => 2-oxoglutarate (M00010)
* Citrate cycle, second carbon oxidation, 2-oxoglutarate => oxaloacetate (M00011)
* Leucine biosynthesis, 2-oxoisovalerate => 2-oxoisocaproate (M00432)
* Pyruvate oxidation, pyruvate => acetyl-CoA (M00307)
